Pathway: Metabolic pathways - Mycolicibacterium phlei (part 8 of 8)
KEGG pathway mphl01100
Organism: Mycolicibacterium phlei (Prokaryotes > Bacteria > Actinomycetota > Mycolicibacterium)
Projected from a reference pathway through KEGG orthologs, so not all of it need apply to this organism.
Only part of this genome's gene assignments is listed here.

Further reactions
- Ethanolamine <=> Acetaldehyde. Ethanolamine <=> Acetaldehyde + Ammonia (R00749, EC 4.3.1.7). Catalysed by ethanolamine ammonia-lyase large subunit: eutB (MPHLCCUG_01254); ethanolamine ammonia-lyase small subunit: eutC (MPHLCCUG_01255).
- CDP-diacylglycerol <=> Phosphatidylglycerophosphate. CDP-diacylglycerol + sn-Glycerol 3-phosphate <=> CMP + Phosphatidylglycerophosphate (R01801, EC 2.7.8.5). Catalysed by CDP-diacylglycerol---glycerol-3-phosphate 3-phosphatidyltransferase: pgsA2 (MPHLCCUG_03155).
- CDP-diacylglycerol + Phosphatidylglycerol <=> Cardiolipin. Phosphatidylglycerol + CDP-diacylglycerol <=> Cardiolipin + CMP (R02030, EC 2.7.8.41). Catalysed by cardiolipin synthase (CMP-forming): pgsA_1 (MPHLCCUG_02349).
- D-Glucose 6-phosphate <=> D-Glucose. ATP + D-Glucose <=> ADP + D-Glucose 6-phosphate (R00299, EC 2.7.1.2). Catalysed by glucokinase: nanK.
- D-Glucose 6-phosphate <=> D-Fructose 6-phosphate (R00771, EC 5.3.1.9). Catalysed by glucose-6-phosphate isomerase: pgi_2.
- D-Glucose 6-phosphate <=> 1D-myo-Inositol 3-phosphate (R07324, EC 5.5.1.4). Catalysed by myo-inositol-1-phosphate synthase: ino1 (MPHLCCUG_05180).
- D-Ornithine <=> D-Arginine. D-Arginine + H2O <=> D-Ornithine + Urea (R02458, EC 3.5.3.10). Catalysed by guanidinobutyrase / D-arginase: gbh_3 (MPHLCCUG_04427), gbh_6 (MPHLCCUG_05121).
- Lactosylceramide <=> Glucosylceramide. Lactosylceramide + H2O <=> Glucosylceramide + D-Galactose (R03355, EC 3.2.1.23). Catalysed by beta-galactosidase: bglB.
- Glutathione <=> Cys-Gly. Glutathione + H2O <=> Cys-Gly + L-Glutamate (R00494, EC 3.4.19.13). Catalysed by gamma-glutamyltranspeptidase / glutathione hydrolase: ywrD (MPHLCCUG_01331).
- Cys-Gly <=> Glycine + L-Cysteine. Cys-Gly + H2O <=> L-Cysteine + Glycine (R00899, EC 3.4.11.1, 3.4.11.2). Catalysed by leucyl aminopeptidase: pepA (MPHLCCUG_03343); aminopeptidase N: pepN_2 (MPHLCCUG_03630).
- Glutathione <=> (5-L-Glutamyl)-L-amino acid. Glutathione + L-Amino acid <=> Cys-Gly + (5-L-Glutamyl)-L-amino acid (R01262, EC 2.3.2.2). Catalysed by gamma-glutamyltranspeptidase / glutathione hydrolase: ywrD.
- R-S-Glutathione <=> R-S-Cysteinylglycine. R-S-Glutathione + H2O <=> R-S-Cysteinylglycine + L-Glutamate (R03916, EC 2.3.2.2). Catalysed by gamma-glutamyltranspeptidase / glutathione hydrolase: ywrD.
- R-S-Cysteinylglycine <=> S-Substituted L-cysteine. R-S-Cysteinylglycine + H2O <=> S-Substituted L-cysteine + Glycine (R04951, EC 3.4.11.1, 3.4.11.2). Catalysed by leucyl aminopeptidase: pepA; aminopeptidase N: pepN_2.
- Glutathione disulfide <=> Glutathione. Hydrogen peroxide + 2 Glutathione <=> Glutathione disulfide + 2 H2O (R00274, EC 1.11.1.9). Catalysed by glutathione peroxidase: gpx2 (MPHLCCUG_00679).
- L-Asparagine <=> L-Aspartate. L-Asparagine + H2O <=> L-Aspartate + Ammonia (R00485, EC 3.5.1.1). Catalysed by L-asparaginase: ansA (MPHLCCUG_02845).
- Formamide <=> Ammonia. Formamide + H2O <=> Formate + Ammonia (R00524, EC 3.5.1.49). Catalysed by formamidase: amdA (MPHLCCUG_01442).
- L-Asparagine <=> L-Aspartate. ATP + L-Aspartate + L-Glutamine + H2O <=> AMP + Diphosphate + L-Asparagine + L-Glutamate (R00578, EC 6.3.5.4). Catalysed by asparagine synthase (glutamine-hydrolysing): asnB_1 (MPHLCCUG_02218), asnB_2 (MPHLCCUG_03333).
- ITP <=> IMP. ITP + H2O <=> IMP + Diphosphate (R00720, EC 3.6.1.66). Catalysed by XTP/dITP diphosphohydrolase: MPHLCCUG_03877; nucleoside triphosphate diphosphatase: mazG.
- ITP <=> IDP. ATP + IDP <=> ADP + ITP (R00722, EC 2.7.4.6). Catalysed by nucleoside-diphosphate kinase: ndkA.
- Ethanol <=> Acetaldehyde. Ethanol + NADP+ <=> Acetaldehyde + NADPH + H+ (R00746, EC 1.1.1.2). Catalysed by alcohol dehydrogenase (NADP+): adhC2 (MPHLCCUG_01972).
- Ethanol <=> Acetaldehyde. Ethanol + NAD+ <=> Acetaldehyde + NADH + H+ (R00754, EC 1.1.1.1). Catalysed by S-(hydroxymethyl)glutathione dehydrogenase / alcohol dehydrogenase: MPHLCCUG_00648; acetaldehyde dehydrogenase / alcohol dehydrogenase: adhE; alcohol dehydrogenase, propanol-preferring: adhT_1, adh, MPHLCCUG_05060.
- Mannitol <=> D-Fructose. Mannitol + NAD+ <=> D-Fructose + NADH + H+ (R00868, EC 1.1.1.67). Catalysed by mannitol 2-dehydrogenase: mtlK (MPHLCCUG_00884).
- D-Sorbitol <=> D-Fructose. D-Sorbitol + NAD+ <=> D-Fructose + NADH + H+ (R00875, EC 1.1.1.14). Catalysed by L-iditol 2-dehydrogenase: gutB_1, gutB_2.
- Dolichyl phosphate D-mannose <=> GDP-mannose + Dolichyl phosphate. GDP-mannose + Dolichyl phosphate <=> GDP + Dolichyl phosphate D-mannose (R01009, EC 2.4.1.83). Catalysed by dolichol-phosphate mannosyltransferase: MPHLCCUG_02567.
- D-Ribose <=> D-Ribose 5-phosphate. ATP + D-Ribose <=> ADP + D-Ribose 5-phosphate (R01051, EC 2.7.1.15). Catalysed by ribokinase: rbsK_1 (MPHLCCUG_03576).
- Butanal <=> Butanoyl-CoA. Butanal + CoA + NAD+ <=> Butanoyl-CoA + NADH + H+ (R01172, EC 1.2.1.10). Catalysed by acetaldehyde dehydrogenase / alcohol dehydrogenase: adhE; acetaldehyde dehydrogenase: mhpF.
- O-Acetyl-L-homoserine <=> L-Homocysteine. O-Acetyl-L-homoserine + Hydrogen sulfide <=> L-Homocysteine + Acetate (R01287, EC 2.5.1.49). Catalysed by O-acetylhomoserine (thiol)-lyase: mdeA.
- D-Xylose <=> D-Xylulose (R01432, EC 5.3.1.5). Catalysed by xylose isomerase: xylA.
- Cob(I)alamin <=> Cobamide coenzyme. ATP + Cob(I)alamin <=> Triphosphate + Cobamide coenzyme (R01492, EC 2.5.1.17). Catalysed by cob(I)alamin adenosyltransferase: cobO.
- Deoxycytidine <=> dCMP. dCMP + H2O <=> Deoxycytidine + Orthophosphate (R01664, EC 3.1.3.5). Catalysed by 5'-nucleotidase: MPHLCCUG_01997; 5'-nucleotidase: nagD_1.
- Pyridoxal <=> Pyridoxine. Pyridoxine + NADP+ <=> Pyridoxal + NADPH + H+ (R01708, EC 1.1.1.65). Catalysed by pyridoxine 4-dehydrogenase: ydbC_1 (MPHLCCUG_00361), ydbC_2 (MPHLCCUG_03047).
- Pyridoxal <=> Pyridoxamine. Pyridoxamine + H2O + Oxygen <=> Pyridoxal + Ammonia + Hydrogen peroxide (R01710, EC 1.4.3.5). Catalysed by pyridoxamine 5'-phosphate oxidase: pdxH.
- Pyridoxal <=> Pyridoxine. Pyridoxine + Oxygen <=> Pyridoxal + Hydrogen peroxide (R01711, EC 1.4.3.5). Catalysed by pyridoxamine 5'-phosphate oxidase: pdxH.
- O-Acetyl-L-homoserine <=> L-Homoserine. Acetyl-CoA + L-Homoserine <=> CoA + O-Acetyl-L-homoserine (R01776, EC 2.3.1.31). Catalysed by homoserine O-acetyltransferase/O-succinyltransferase: metX_1, metX_2.
- O-Acetyl-L-homoserine <=> L-Homocysteine. O-Acetyl-L-homoserine + Thiosulfate + Thioredoxin + H+ <=> L-Homocysteine + Sulfite + Thioredoxin disulfide + Acetate (R02026). Catalysed by cystathionine gamma-synthase: metB; O-acetylhomoserine (thiol)-lyase: mdeA.
- Imidazole-4-acetaldehyde <=> Imidazole-4-acetate. Imidazole-4-acetaldehyde + NAD+ + H2O <=> Imidazole-4-acetate + NADH + H+ (R04065, EC 1.2.1.3). Catalysed by aldehyde dehydrogenase (NAD+): calB_1, ald_1, ald_2, geoB_1, MPHLCCUG_02135, ald_3, geoB_2, ald_4, ald_5, MPHLCCUG_03719, aldA, geoB_4.
- N-Methylhistamine <=> Methylimidazole acetaldehyde. N-Methylhistamine + H2O + Oxygen <=> Methylimidazole acetaldehyde + Ammonia + Hydrogen peroxide (R04674, EC 1.4.3.4). Catalysed by monoamine oxidase: puo.
- Nicotinamide-beta-riboside <=> Nicotinamide. Nicotinamide-beta-riboside + Orthophosphate <=> Nicotinamide + alpha-D-Ribose 1-phosphate (R02294, EC 2.4.2.1). Catalysed by purine-nucleoside phosphorylase: punA.
- Nicotinamide-beta-riboside <=> Nicotinamide D-ribonucleotide. Nicotinamide D-ribonucleotide + H2O <=> Nicotinamide-beta-riboside + Orthophosphate (R02323, EC 3.1.3.5). Catalysed by 5'-nucleotidase: MPHLCCUG_01997; 5'-nucleotidase: nagD_1.
- Nicotinamide D-ribonucleotide <=> NAD+. NAD+ + H2O <=> AMP + Nicotinamide D-ribonucleotide (R00103, EC 3.6.1.22, 3.6.1.9). Catalysed by NAD+ diphosphatase: nudC; nucleoside triphosphate diphosphatase: mazG.
- Nicotinamide D-ribonucleotide <=> NAD+. ATP + Nicotinamide D-ribonucleotide <=> Diphosphate + NAD+ (R00137, EC 2.7.7.18). Catalysed by nicotinate-nucleotide adenylyltransferase: nadD.
- Nicotinamide D-ribonucleotide <=> Nicotinate D-ribonucleotide. Nicotinamide D-ribonucleotide + H2O <=> Nicotinate D-ribonucleotide + Ammonia (R02322, EC 3.5.1.42). Catalysed by nicotinamide-nucleotide amidase: cinA_1 (MPHLCCUG_03154).
- Deoxycytidine <=> Deoxyuridine. Deoxycytidine + H2O <=> Deoxyuridine + Ammonia (R02485, EC 3.5.4.5). Catalysed by cytidine deaminase: cdd.
- Deoxyuridine <=> dUMP. dUMP + H2O <=> Deoxyuridine + Orthophosphate (R02102, EC 3.1.3.5). Catalysed by 5'-nucleotidase: MPHLCCUG_01997; 5'-nucleotidase: nagD_1.
- Deoxyuridine <=> Uracil. Deoxyuridine + Orthophosphate <=> Uracil + 2-Deoxy-D-ribose 1-phosphate (R02484, EC 2.4.2.4, 2.4.2.1). Catalysed by thymidine phosphorylase: pdp; purine-nucleoside phosphorylase: punA.
- beta-D-Fructose 6-phosphate <=> alpha-D-Glucose 6-phosphate. alpha-D-Glucose 6-phosphate <=> beta-D-Fructose 6-phosphate (R02740, EC 5.3.1.9). Catalysed by glucose-6-phosphate isomerase: pgi_2.
- 2-Deoxy-D-ribose 5-phosphate <=> D-Glyceraldehyde 3-phosphate. 2-Deoxy-D-ribose 5-phosphate <=> D-Glyceraldehyde 3-phosphate + Acetaldehyde (R01066, EC 4.1.2.4). Catalysed by deoxyribose-phosphate aldolase: deoC (MPHLCCUG_04527).
- 2-Deoxy-D-ribose 5-phosphate <=> Deoxyribose. 2-Deoxy-D-ribose 5-phosphate + ADP <=> Deoxyribose + ATP (R02750, EC 2.7.1.15). Catalysed by ribokinase: rbsK_1.
- 3-Oxoacyl-[acyl-carrier protein] <=> (3R)-3-Hydroxyacyl-[acyl-carrier protein]. (3R)-3-Hydroxyacyl-[acyl-carrier protein] + NADP+ <=> 3-Oxoacyl-[acyl-carrier protein] + NADPH + H+ (R02767, EC 1.1.1.100). Catalysed by 3-oxoacyl-[acyl-carrier protein] reductase: fabG_1, bdcA_1, fabG_3, fabG_7, fabG_14, fabG_16, fabG_21, fabG_24.
- UDP-N-acetylmuramoyl-L-alanine <=> UDP-N-acetylmuramoyl-L-alanyl-D-glutamate. ATP + UDP-N-acetylmuramoyl-L-alanine + D-Glutamate <=> ADP + Orthophosphate + UDP-N-acetylmuramoyl-L-alanyl-D-glutamate (R02783, EC 6.3.2.9). Catalysed by UDP-N-acetylmuramoylalanine--D-glutamate ligase: murD (MPHLCCUG_03293).
- UDP-N-acetylmuramoyl-L-alanyl-gamma-D-glutamyl-L-lysine <=> UDPMurNAc(oyl-L-Ala-D-gamma-Glu-L-Lys-D-Ala-D-Ala). ATP + UDP-N-acetylmuramoyl-L-alanyl-gamma-D-glutamyl-L-lysine + D-Alanyl-D-alanine <=> ADP + Orthophosphate + UDPMurNAc(oyl-L-Ala-D-gamma-Glu-L-Lys-D-Ala-D-Ala) (R04573, EC 6.3.2.10). Catalysed by UDP-N-acetylmuramoyl-tripeptide--D-alanyl-D-alanine ligase: murF.
- UDPMurNAc(oyl-L-Ala-D-gamma-Glu-L-Lys-D-Ala-D-Ala) <=> MurAc(oyl-L-Ala-D-gamma-Glu-L-Lys-D-Ala-D-Ala)-diphospho-undecaprenol. UDPMurNAc(oyl-L-Ala-D-gamma-Glu-L-Lys-D-Ala-D-Ala) + di-trans,poly-cis-Undecaprenyl phosphate <=> UMP + MurAc(oyl-L-Ala-D-gamma-Glu-L-Lys-D-Ala-D-Ala)-diphospho-undecaprenol (R05629, EC 2.7.8.13). Catalysed by phospho-N-acetylmuramoyl-pentapeptide-transferase: mraY.
- MurAc(oyl-L-Ala-D-gamma-Glu-L-Lys-D-Ala-D-Ala)-diphospho-undecaprenol <=> Undecaprenyl-diphospho-N-acetylmuramoyl-(N-acetylglucosamine)-L-alanyl-gamma-D-glutamyl-L-lysyl-D-alanyl-D-alanine. MurAc(oyl-L-Ala-D-gamma-Glu-L-Lys-D-Ala-D-Ala)-diphospho-undecaprenol + UDP-N-acetyl-alpha-D-glucosamine <=> Undecaprenyl-diphospho-N-acetylmuramoyl-(N-acetylglucosamine)-L-alanyl-gamma-D-glutamyl-L-lysyl-D-alanyl-D-alanine + UDP (R05662, EC 2.4.1.227). Catalysed by UDP-N-acetylglucosamine--N-acetylmuramyl-(pentapeptide) pyrophosphoryl-undecaprenol N-acetylglucosamine transferase: murG.
- Undecaprenyl-diphospho-N-acetylmuramoyl-(N-acetylglucosamine)-L-alanyl-gamma-D-glutamyl-L-lysyl-D-alanyl-D-alanine <=> Undecaprenyl-diphospho-N-acetylmuramoyl-(N-acetylglucosamine)-L-alanyl-D-isoglutaminyl-L-lysyl-D-alanyl-D-alanine. ATP + Undecaprenyl-diphospho-N-acetylmuramoyl-(N-acetylglucosamine)-L-alanyl-gamma-D-glutamyl-L-lysyl-D-alanyl-D-alanine + Ammonia <=> ADP + Orthophosphate + Undecaprenyl-diphospho-N-acetylmuramoyl-(N-acetylglucosamine)-L-alanyl-D-isoglutaminyl-L-lysyl-D-alanyl-D-alanine (R05030, EC 6.3.5.13). Catalysed by lipid II isoglutaminyl synthase (glutamine-hydrolysing): cobQ_1 (MPHLCCUG_00325); lipid II isoglutaminyl synthase (glutamine-hydrolysing): murE_1 (MPHLCCUG_00326).
- XTP <=> Xanthosine 5'-phosphate. XTP + H2O <=> Xanthosine 5'-phosphate + Diphosphate (R02720, EC 3.6.1.66). Catalysed by XTP/dITP diphosphohydrolase: MPHLCCUG_03877.
- 5-Hydroxyindoleacetaldehyde <=> Serotonin. Serotonin + H2O + Oxygen <=> 5-Hydroxyindoleacetaldehyde + Ammonia + Hydrogen peroxide (R02908, EC 1.4.3.4). Catalysed by monoamine oxidase: puo.
- Pantetheine <=> Pantetheine 4'-phosphate. ATP + Pantetheine <=> ADP + Pantetheine 4'-phosphate (R02971, EC 2.7.1.33). Catalysed by type I pantothenate kinase: coaA_1; type III pantothenate kinase: coaX.
- UDP-N-acetylmuramoyl-L-alanine <=> UDP-N-acetylmuramate. ATP + UDP-N-acetylmuramate + L-Alanine <=> ADP + Orthophosphate + UDP-N-acetylmuramoyl-L-alanine (R03193, EC 6.3.2.8). Catalysed by UDP-N-acetylmuramate--alanine ligase: murC (MPHLCCUG_03290).
- O-Acetyl-L-homoserine <=> L-Cystathionine. O-Acetyl-L-homoserine + L-Cysteine <=> L-Cystathionine + Acetate (R03217, EC 2.5.1.48). Catalysed by cystathionine gamma-synthase: metB.
- 4-Trimethylammoniobutanal <=> 4-Trimethylammoniobutanoate. 4-Trimethylammoniobutanal + NAD+ + H2O <=> 4-Trimethylammoniobutanoate + NADH + H+ (R03283, EC 1.2.1.3). Catalysed by aldehyde dehydrogenase (NAD+): calB_1, ald_1, ald_2, geoB_1, MPHLCCUG_02135, ald_3, geoB_2, ald_4, ald_5, MPHLCCUG_03719, aldA, geoB_4.
- 3-(2,3-Dihydroxyphenyl)propanoate <=> 2-Hydroxy-6-oxonona-2,4-diene-1,9-dioate. 3-(2,3-Dihydroxyphenyl)propanoate + Oxygen <=> 2-Hydroxy-6-oxonona-2,4-diene-1,9-dioate (R04376, EC 1.13.11.16). Catalysed by 2,3-dihydroxyphenylpropionate 1,2-dioxygenase: mhpB.
- 2-Carboxy-2,5-dihydro-5-oxofuran-2-acetate <=> 2-Oxo-2,3-dihydrofuran-5-acetate. 2-Carboxy-2,5-dihydro-5-oxofuran-2-acetate <=> 2-Oxo-2,3-dihydrofuran-5-acetate + CO2 (R03470, EC 4.1.1.44). Catalysed by 4-carboxymuconolactone decarboxylase: MPHLCCUG_00420, MPHLCCUG_00658, MPHLCCUG_03778.
- Carbamate <=> Carbamoyl phosphate. ATP + Carbamate <=> ADP + Carbamoyl phosphate (R01395, EC 6.3.5.5). Catalysed by carbamoyl-phosphate synthase large subunit: carB; carbamoyl-phosphate synthase small subunit: carA.
- D-Allose 6-phosphate <=> D-Allulose 6-phosphate (R09030, EC 5.3.1.6). Catalysed by ribose 5-phosphate isomerase B: rpiB_1, ywlF, rpiB_2.
- L-Selenocysteine <=> L-Alanine + Hydrogen selenide. L-Selenocysteine + Reduced acceptor <=> Hydrogen selenide + L-Alanine + Acceptor (R03599, EC 4.4.1.16). Catalysed by cysteine desulfurase / selenocysteine lyase: sufS (MPHLCCUG_02882).
- Aminoacetone <=> Methylglyoxal. Aminoacetone + H2O + Oxygen <=> Methylglyoxal + Ammonia + Hydrogen peroxide (R02529, EC 1.4.3.21, 1.4.3.4). Catalysed by monoamine oxidase: puo; primary-amine oxidase: maoII.
- Phylloquinone <=> Phylloquinol. Phylloquinone + NADH + H+ <=> Phylloquinol + NAD+ (R03816, EC 1.6.5.2). Catalysed by NAD(P)H dehydrogenase (quinone): pnpB.
- Glutaminyl-tRNA <=> L-Glutamyl-tRNA(Gln). Glutaminyl-tRNA + L-Glutamate + Orthophosphate + ADP <=> L-Glutamyl-tRNA(Gln) + L-Glutamine + ATP + H2O (R03905, EC 6.3.5.7). Catalysed by aspartyl-tRNA(Asn)/glutamyl-tRNA(Gln) amidotransferase subunit A: mdlY (MPHLCCUG_00245), gatA (MPHLCCUG_02027); aspartyl-tRNA(Asn)/glutamyl-tRNA(Gln) amidotransferase subunit B: gatB (MPHLCCUG_02029); aspartyl-tRNA(Asn)/glutamyl-tRNA(Gln) amidotransferase subunit C: gatC (MPHLCCUG_02026).
- 3-Hydroxyisovaleryl-CoA <=> 3-Methylcrotonyl-CoA. 3-Hydroxyisovaleryl-CoA <=> 3-Methylcrotonyl-CoA + H2O (R04137, EC 4.2.1.17). Catalysed by enoyl-CoA hydratase: MPHLCCUG_01989, echA8_11, MPHLCCUG_03658, echA8_17; 3-hydroxyacyl-CoA dehydrogenase / enoyl-CoA hydratase / 3-hydroxybutyryl-CoA epimerase: fadJ.
- (2S,3S)-3-Hydroxy-2-methylbutanoyl-CoA <=> 2-Methylacetoacetyl-CoA. (2S,3S)-3-Hydroxy-2-methylbutanoyl-CoA + NAD+ <=> 2-Methylacetoacetyl-CoA + NADH + H+ (R04203, EC 1.1.1.35). Catalysed by 3-hydroxyacyl-CoA dehydrogenase / enoyl-CoA hydratase / 3-hydroxybutyryl-CoA epimerase: fadJ.
- (2S,3S)-3-Hydroxy-2-methylbutanoyl-CoA <=> 2-Methylbut-2-enoyl-CoA. (2S,3S)-3-Hydroxy-2-methylbutanoyl-CoA <=> 2-Methylbut-2-enoyl-CoA + H2O (R04204, EC 4.2.1.17). Catalysed by enoyl-CoA hydratase: MPHLCCUG_01989, echA8_11, MPHLCCUG_03658, echA8_17; 3-hydroxyacyl-CoA dehydrogenase / enoyl-CoA hydratase / 3-hydroxybutyryl-CoA epimerase: fadJ.
- 2-Methylbut-2-enoyl-CoA <=> (S)-2-Methylbutanoyl-CoA. (S)-2-Methylbutanoyl-CoA + Acceptor <=> 2-Methylbut-2-enoyl-CoA + Reduced acceptor (R03172, EC 1.3.8.5, 1.3.8.7). Catalysed by acyl-CoA dehydrogenase: acrC_1, mmgC_4, mmgC_5, acrC_7, caiA, acd_3, acdA_9, bbsG_2, bbsG_3, mmgC_13, MPHLCCUG_03776; short-chain 2-methylacyl-CoA dehydrogenase: acdA_10.
- Cortolone <=> Tetrahydrocortisone. Cortolone + NAD+ <=> Tetrahydrocortisone + NADH + H+ (R04831, EC 1.1.1.53). Catalysed by 3alpha(or 20beta)-hydroxysteroid dehydrogenase: MPHLCCUG_02190, fabG3_1 (MPHLCCUG_02464).
- Cortol <=> Urocortisol. Cortol + NAD+ <=> Urocortisol + NADH + H+ (R04834, EC 1.1.1.53). Catalysed by 3alpha(or 20beta)-hydroxysteroid dehydrogenase: MPHLCCUG_02190, fabG3_1.
- Pregnanediol <=> Pregnanolone. Pregnanediol + NAD+ <=> Pregnanolone + NADH + H+ (R04847, EC 1.1.1.53). Catalysed by 3alpha(or 20beta)-hydroxysteroid dehydrogenase: MPHLCCUG_02190, fabG3_1.
- 3-(3-Hydroxyphenyl)propanoic acid <=> 3-(2,3-Dihydroxyphenyl)propanoate. 3-(3-Hydroxyphenyl)propanoic acid + Oxygen + NADH + H+ <=> 3-(2,3-Dihydroxyphenyl)propanoate + H2O + NAD+ (R06786, EC 1.14.13.127). Catalysed by 3-(3-hydroxy-phenyl)propionate hydroxylase: mhpA.
- Phenylpropanoate <=> cis-3-(Carboxy-ethyl)-3,5-cyclo-hexadiene-1,2-diol. Phenylpropanoate + Oxygen + NADH + H+ <=> cis-3-(Carboxy-ethyl)-3,5-cyclo-hexadiene-1,2-diol + NAD+ (R06782, EC 1.14.12.19). Catalysed by 3-phenylpropionate/trans-cinnamate dioxygenase ferredoxin reductase component: thcD; 3-phenylpropionate/trans-cinnamate dioxygenase ferredoxin component: todB.
- 5-Hydroxyindoleacetaldehyde <=> 5-Hydroxyindoleacetate. 5-Hydroxyindoleacetaldehyde + NAD+ + H2O <=> 5-Hydroxyindoleacetate + H+ + NADH (R04903, EC 1.2.1.3). Catalysed by aldehyde dehydrogenase (NAD+): calB_1, ald_1, ald_2, geoB_1, MPHLCCUG_02135, ald_3, geoB_2, ald_4, ald_5, MPHLCCUG_03719, aldA, geoB_4.
- 5-Hydroxykynurenamine <=> 4,6-Dihydroxyquinoline. 5-Hydroxykynurenamine + H2O + Oxygen <=> 4,6-Dihydroxyquinoline + Ammonia + Hydrogen peroxide + H2O (R04908, EC 1.4.3.4). Catalysed by monoamine oxidase: puo.
- Se-Methyl-L-selenocysteine <=> Methaneselenol. Se-Methyl-L-selenocysteine + H2O <=> Pyruvate + Ammonia + Methaneselenol (R09366, EC 4.4.1.1). Catalysed by cystathionine gamma-lyase: mccB.
- L-Selenocysteine <=> L-Selenocystathionine. O-Phosphorylhomoserine + L-Selenocysteine <=> L-Selenocystathionine + Orthophosphate (R04944, EC 2.5.1.48). Catalysed by cystathionine gamma-synthase: metB.
- Selenohomocysteine <=> L-Selenomethionine. Selenohomocysteine + 5-Methyltetrahydropteroyltri-L-glutamate <=> L-Selenomethionine + Tetrahydropteroyltri-L-glutamate (R09365, EC 2.1.1.13, 2.1.1.14). Catalysed by 5-methyltetrahydrofolate--homocysteine methyltransferase: metH; 5-methyltetrahydropteroyltriglutamate--homocysteine methyltransferase: metE.
- L-Selenomethionine <=> Methaneselenol. L-Selenomethionine + H2O <=> Methaneselenol + Ammonia + 2-Oxobutanoate (R04770, EC 4.4.1.1). Catalysed by cystathionine gamma-lyase: mccB.
- L-Selenomethionine <=> Selenomethionyl-tRNA(Met). ATP + L-Selenomethionine + tRNA(Met) <=> AMP + Diphosphate + Selenomethionyl-tRNA(Met) (R04773, EC 6.1.1.10). Catalysed by methionyl-tRNA synthetase: metG (MPHLCCUG_04381).
- L-Selenocysteine <=> L-Selenocystathionine. O-Succinyl-L-homoserine + L-Selenocysteine <=> L-Selenocystathionine + Succinate (R04946, EC 2.5.1.48). Catalysed by cystathionine gamma-synthase: metB.
- trans-3-Chloroacrylic acid <=> trans-3-Chloroallyl aldehyde. trans-3-Chloroallyl aldehyde + H2O <=> trans-3-Chloroacrylic acid + 2 H+ (R05237, EC 1.2.1.3). Catalysed by aldehyde dehydrogenase (NAD+): calB_1, ald_1, ald_2, geoB_1, MPHLCCUG_02135, ald_3, geoB_2, ald_4, ald_5, MPHLCCUG_03719, aldA, geoB_4.
- trans-3-Chloroallyl aldehyde <=> trans-3-Chloro-2-propene-1-ol. trans-3-Chloro-2-propene-1-ol + NAD+ <=> trans-3-Chloroallyl aldehyde + NADH + H+ (R05233, EC 1.1.1.1). Catalysed by S-(hydroxymethyl)glutathione dehydrogenase / alcohol dehydrogenase: MPHLCCUG_00648; acetaldehyde dehydrogenase / alcohol dehydrogenase: adhE; alcohol dehydrogenase, propanol-preferring: adhT_1, adh, MPHLCCUG_05060.
- cis-3-Chloroacrylic acid <=> cis-3-Chloroallyl aldehyde. cis-3-Chloroallyl aldehyde + H2O <=> cis-3-Chloroacrylic acid + 2 H+ (R05238, EC 1.2.1.3). Catalysed by aldehyde dehydrogenase (NAD+): calB_1, ald_1, ald_2, geoB_1, MPHLCCUG_02135, ald_3, geoB_2, ald_4, ald_5, MPHLCCUG_03719, aldA, geoB_4.
- cis-3-Chloroallyl aldehyde <=> cis-3-Chloro-2-propene-1-ol. cis-3-Chloro-2-propene-1-ol + NAD+ <=> cis-3-Chloroallyl aldehyde + NADH + H+ (R05234, EC 1.1.1.1). Catalysed by S-(hydroxymethyl)glutathione dehydrogenase / alcohol dehydrogenase: MPHLCCUG_00648; acetaldehyde dehydrogenase / alcohol dehydrogenase: adhE; alcohol dehydrogenase, propanol-preferring: adhT_1, adh, MPHLCCUG_05060.
- Chloroacetic acid <=> Chloroacetaldehyde. Chloroacetaldehyde + NAD+ + H2O <=> Chloroacetic acid + NADH + H+ (R05286, EC 1.2.1.3). Catalysed by aldehyde dehydrogenase (NAD+): calB_1, ald_1, ald_2, geoB_1, MPHLCCUG_02135, ald_3, geoB_2, ald_4, ald_5, MPHLCCUG_03719, aldA, geoB_4.
- Chloroacetic acid <=> Glycolate. Chloroacetic acid + H2O <=> Glycolate + Hydrochloric acid (R05287, EC 3.8.1.2). Catalysed by 2-haloacid dehalogenase: hdl_IVa (MPHLCCUG_00067).
- Adipyl-CoA <=> 5-Carboxy-2-pentenoyl-CoA. Adipyl-CoA + FAD <=> 5-Carboxy-2-pentenoyl-CoA + FADH2 (R06943, EC 1.3.99.-). Catalysed by acyl-CoA dehydrogenase: mmgC_6 (MPHLCCUG_01887).
- Biuret <=> Urea-1-carboxylate. Biuret + H2O <=> Urea-1-carboxylate + Ammonia (R05563, EC 3.5.1.84). Catalysed by biuret amidohydrolase: rutB (MPHLCCUG_01978).
- Cobalt-precorrin 3 <=> Cobalt-precorrin 4. Cobalt-precorrin 3 + S-Adenosyl-L-methionine <=> Cobalt-precorrin 4 + S-Adenosyl-L-homocysteine (R05809, EC 2.1.1.131). Catalysed by precorrin-2 C20-methyltransferase / precorrin-3B C17-methyltransferase: cobI.
- L-Allothreonine <=> Glycine. L-Allothreonine <=> Glycine + Acetaldehyde (R06171, EC 4.1.2.48). Catalysed by threonine aldolase: ltaE.
- 4'-Hydroxyacetophenone <=> 4-Hydroxyphenyl acetate. 4'-Hydroxyacetophenone + NADPH + H+ + Oxygen <=> 4-Hydroxyphenyl acetate + NADP+ + H2O (R06892, EC 1.14.13.84). Catalysed by 4-hydroxyacetophenone monooxygenase: hapE_2 (MPHLCCUG_01020).
- Biotin sulfoxide <=> Biotin. Biotin sulfoxide + NADPH + H+ <=> Biotin + NADP+ + H2O (R10127, EC 1.-.-.-). Catalysed by biotin/methionine sulfoxide reductase: dmsA (MPHLCCUG_03129).
- (S)-2-Aminobutanoate <=> 2-Oxobutanoate. (S)-2-Aminobutanoate + 2-Oxoglutarate <=> 2-Oxobutanoate + L-Glutamate (R10991, EC 2.6.1.42). Catalysed by branched-chain amino acid aminotransferase: ilvE.
- (S)-2-Aminobutanoate <=> gamma-L-Glutamyl-L-2-aminobutyrate. ATP + L-Glutamate + (S)-2-Aminobutanoate <=> ADP + Orthophosphate + gamma-L-Glutamyl-L-2-aminobutyrate (R10993, EC 6.3.2.2). Catalysed by glutamate---cysteine ligase: gshA.
- Triacylated phosphatidyl-myo-inositol tetramannoside <=> Triacylated phosphatidyl-myo-inositol pentamannoside. beta-D-Mannosylphosphodecaprenol + Triacylated phosphatidyl-myo-inositol tetramannoside <=> Decaprenol phosphate + Triacylated phosphatidyl-myo-inositol pentamannoside (R11997, EC 2.4.1.-). Catalysed by alpha-1,2-mannosyltransferase: pimE (MPHLCCUG_04088).
- 2-Aminoethylphosphonate <=> Phosphonoacetaldehyde. 2-Aminoethylphosphonate + Oxygen + H2O <=> Phosphonoacetaldehyde + Ammonia + Hydrogen peroxide (R13389, EC 1.5.3.27). Catalysed by 2-(methylaminoethyl)phosphonate oxidase: dadA_2 (MPHLCCUG_05105).

Other genes on the map
- MPHLCCUG_00647: Nuclear transport factor 2 (NTF2) domain protein [K01822; EC 5.3.3.1]
- atpB (MPHLCCUG_03920): F-type H+-transporting ATPase subunit a [K02108]
- atpFH (MPHLCCUG_03917): F-type H+-transporting ATPase subunit b [K02109, K02113]
- atpF (MPHLCCUG_03918): F-type H+-transporting ATPase subunit b [K02109]
- atpE (MPHLCCUG_03919): F-type H+-transporting ATPase subunit c [K02110]
- atpA (MPHLCCUG_03916): F-type H+/Na+-transporting ATPase subunit alpha [K02111; EC 7.1.2.2, 7.2.2.1]
- atpD (MPHLCCUG_03914): F-type H+/Na+-transporting ATPase subunit beta [K02112; EC 7.1.2.2, 7.2.2.1]
- atpC (MPHLCCUG_03913): F-type H+-transporting ATPase subunit epsilon [K02114]
- atpG (MPHLCCUG_03915): F-type H+-transporting ATPase subunit gamma [K02115]
- ctaD (MPHLCCUG_01982): cytochrome c oxidase subunit I [K02274; EC 7.1.1.9]
- ctaC (MPHLCCUG_03332): cytochrome c oxidase subunit II [K02275; EC 7.1.1.9]
- ctaE_1 (MPHLCCUG_03325): cytochrome c oxidase subunit III [K02276; EC 7.1.1.9]
- hmp_3 (MPHLCCUG_02629): ferredoxin [K02639]
- hmp_5 (MPHLCCUG_03822): ferredoxin [K02639]
- pbpB (MPHLCCUG_03297): cell division protein FtsI (penicillin-binding protein 3) [K03587; EC 3.4.16.4]
- qcrC (MPHLCCUG_03326): quinol---cytochrome-c reductase cytochrome c subunit [K03889; EC 7.1.1.8]
- aioB (MPHLCCUG_03327): quinol---cytochrome c reductase iron-sulfur subunit [K03890; EC 7.1.1.8]
- petB (MPHLCCUG_03328): quinol---cytochrome-c reductase cytochrome b subunit [K03891; EC 7.1.1.8]
- pbpA_1 (MPHLCCUG_00020): penicillin-binding protein A [K05364]
- dacB (MPHLCCUG_01498): serine-type D-Ala-D-Ala carboxypeptidase (penicillin-binding protein 5/6) [K07258; EC 3.4.16.4]
- dacF_1 (MPHLCCUG_02103): serine-type D-Ala-D-Ala carboxypeptidase (penicillin-binding protein 5/6) [K07258; EC 3.4.16.4]
- dacF_2 (MPHLCCUG_02104): serine-type D-Ala-D-Ala carboxypeptidase (penicillin-binding protein 5/6) [K07258; EC 3.4.16.4]
- dacC (MPHLCCUG_00431): serine-type D-Ala-D-Ala carboxypeptidase/endopeptidase (penicillin-binding protein 4) [K07259; EC 3.4.16.4, 3.4.21.-]
- aftA (MPHLCCUG_00213): Arabinofuranosyltransferase AftA [K13686; EC 2.4.2.46]
- MPHLCCUG_00200: hypothetical protein [K13687; EC 2.4.2.-]
- MPHLCCUG_01048: hypothetical protein [K14340; EC 2.4.1.-]
- desA3_1 (MPHLCCUG_01160): NADPH-dependent stearoyl-CoA 9-desaturase [K22769; EC 1.14.19.-]
- desA3_2 (MPHLCCUG_01538): NADPH-dependent stearoyl-CoA 9-desaturase [K22769; EC 1.14.19.-]
- desA3_3 (MPHLCCUG_01663): NADPH-dependent stearoyl-CoA 9-desaturase [K22769; EC 1.14.19.-]
- ctaF (MPHLCCUG_03331): cytochrome c oxidase subunit IV [K27109; EC 7.1.1.9]
- msrR_2 (MPHLCCUG_01621): cell wall biosynthesis protein [K27775]

Modules complete in this genome
- Valine/isoleucine biosynthesis, pyruvate => valine / 2-oxobutanoate => isoleucine (M00019)
- Serine biosynthesis, glycerate-3P => serine (M00020)
- Shikimate pathway, phosphoenolpyruvate + erythrose-4P => chorismate (M00022)
- GABA (gamma-Aminobutyrate) shunt (M00027)
- Tetrahydrofolate biosynthesis, GTP => THF (M00126)
- C10-C20 isoprenoid biosynthesis, bacteria (M00364)
- Histidine biosynthesis, PRPP => histidine (M00026)
- Ornithine biosynthesis, glutamate => ornithine (M00028)
- Methionine degradation (M00035)
- De novo purine biosynthesis, PRPP + glutamine => IMP (M00048)
- Adenine ribonucleotide biosynthesis, IMP => ADP,ATP (M00049)
- Guanine ribonucleotide biosynthesis, IMP => GDP,GTP (M00050)
- Pyrimidine ribonucleotide biosynthesis, UMP => UDP/UTP,CDP/CTP (M00052)
- Ectoine biosynthesis, aspartate => ectoine (M00033)
- Deoxyribonucleotide biosynthesis, ADP/GDP/CDP/UDP => dATP/dGTP/dCTP/dUTP (M00053)
- beta-Oxidation, acyl-CoA synthesis (M00086)
- Cysteine biosynthesis, homocysteine + serine => cysteine (M00338)
- NADH:quinone oxidoreductase, prokaryotes (M00144)
- Succinate dehydrogenase, prokaryotes (M00149)
- Citrate cycle, first carbon oxidation, oxaloacetate => 2-oxoglutarate (M00010)
- Citrate cycle, second carbon oxidation, 2-oxoglutarate => oxaloacetate (M00011)
- Glyoxylate cycle (M00012)
- Glycolysis, core module involving three-carbon compounds (M00002)
- Gluconeogenesis, oxaloacetate => fructose-6P (M00003)
- Pentose phosphate pathway (Pentose phosphate cycle) (M00004)
- PRPP biosynthesis, ribose-5P => PRPP (M00005)
- Pentose phosphate pathway, oxidative phase, glucose-6P => ribulose-5P (M00006)
- Glycolysis (Embden-Meyerhof pathway), glucose => pyruvate (M00001)
- NAD biosynthesis, aspartate => quinolinate => NAD (M00115)
- Pantothenate biosynthesis, valine/L-aspartate => pantothenate (M00119)
- Pentose phosphate pathway, non-oxidative phase, fructose-6P => ribose-5P (M00007)
- Citrate cycle (TCA cycle, Krebs cycle) (M00009)
- Proline biosynthesis, glutamate => proline (M00015)
- Lysine biosynthesis, succinyl-DAP pathway, aspartate => lysine (M00016)
- Threonine biosynthesis, aspartate => homoserine => threonine (M00018)
- Coenzyme A biosynthesis, pantothenate => CoA (M00120)
- Cobalamin biosynthesis, cobyrinate a,c-diamide => cobalamin (M00122)
- Biotin biosynthesis, pimeloyl-ACP/CoA => biotin (M00123)
- C5 isoprenoid biosynthesis, non-mevalonate pathway (M00096)
- Lycopene biosynthesis, geranylgeranyl-PP => lycopene (M00097)
- Propanoyl-CoA metabolism, propanoyl-CoA => succinyl-CoA (M00741)
- Assimilatory sulfate reduction, sulfate => H2S (M00176)
- Trans-cinnamate degradation, trans-cinnamate => acetyl-CoA (M00545)
- Cytochrome bc1 complex respiratory unit (M00151)
- Cytochrome c oxidase, prokaryotes (M00155)
- UDP-Glc biosynthesis, Glc => UDP-Glc (M00549)
- Glycine cleavage system (M00621)
- Galactose degradation, Leloir pathway, galactose => alpha-D-glucose-1P (M00632)
- UDP-Gal biosynthesis, Gal => UDP-Gal (M00554)
- Dissimilatory nitrate reduction, nitrate => ammonia (M00530)
- Isoleucine biosynthesis, threonine => 2-oxobutanoate => isoleucine (M00570)
- F-type ATPase, prokaryotes and chloroplasts (M00157)
- Phosphate acetyltransferase-acetate kinase pathway, acetyl-CoA => acetate (M00579)
- Leucine biosynthesis, 2-oxoisovalerate => 2-oxoisocaproate (M00432)
- Fatty acid biosynthesis, elongation (M00083)
- CAM (Crassulacean acid metabolism), dark (M00168)
- Pyruvate oxidation, pyruvate => acetyl-CoA (M00307)
- beta-Oxidation (M00087)
- Phosphatidylethanolamine (PE) biosynthesis, PA => PS => PE (M00093)
- Arginine biosynthesis, ornithine => arginine (M00844)
- Siroheme biosynthesis, glutamyl-tRNA => siroheme (M00846)
- dTDP-L-Rha biosynthesis, Glc-1P => dTDP-L-Rha (M00793)
- Glycogen biosynthesis, glucose-1P => glycogen/starch (M00854)
- Lipoic acid biosynthesis, plants and bacteria, octanoyl-ACP => dihydrolipoyl-E2/H (M00881)
- Pyrimidine deoxyribonucleotide biosynthesis, UDP => dTTP (M00938)
- Proline degradation, proline => glutamate (M00970)
- Proline metabolism (M00972)
- Heme biosynthesis, bacteria, glutamyl-tRNA => coproporphyrin III => heme (M00926)
- UDP-GlcNAc biosynthesis, prokaryotes, Fru-6P => UDP-GlcNAc (M00909)
- Pyridoxal phosphate biosynthesis, R5P + glyceraldehyde-3P + glutamine => pyridoxal-P (M00916)
- Thiamine biosynthesis, archaea, AIR (+ NAD+) => TMP/TPP (M00896)
- UDP-MurNAc biosynthesis, Fru-6P => UDP-MurNAc (M00995)
- UDP-GlcA/GalA biosynthesis, UDP-Glc => UDP-GlcA => UDP-GalA (M00999)
- Ergothioneine biosynthesis, bacteria, histidine => ergothioneine (M01062)
- Ornithine-ammonia cycle (M00978)
- Galactofuranan biosynthesis, decaprenyl phosphate + UDP-GlcNAc (+ dTDP-Rha/UDP-Galf) => GL-5 (M00888)
- Mycolic acid biosynthesis, meromycolic acid + alpha-carboxyacyl-CoA + trehalose => TMM => TDM/mAGP/GMM (M00887)
- UDP-Galf biosynthesis, UDP-Glc => UDP-Galf (M01004)
- Methylcitrate cycle (M00982)
- GDP-Man biosynthesis, Fru-6P => GDP-Man (M01000)
